One subsystem of AGORA 1.03 Leuconostoc mesenteroides subsp. cremoris ATCC 19254, a genome-scale metabolic model of Leuconostoc mesenteroides subsp. cremoris ATCC 19254: 8 reactions and 5 genes.

1. NAD Kinase, EC 2.7.1.23
   ATP + NAD+ => ADP + H+ + NADP+  (cytosol)
   Genes: 586220.3.peg.1019

2. NAD kinase (dTTP), EC 2.7.1.23
   dTTP + NAD+ => dTDP + H+ + NADP+  (cytosol)
   Genes: 586220.3.peg.1019

3. NAPRTase, EC 2.4.2.11
   H+ + Nicotinate + 5-Phospho-alpha-D-ribose 1-diphosphate => Nicotinate D-ribonucleotide + Diphosphate  (cytosol)
   Genes: 586220.3.peg.361

4. Nicotinate-Nucleotide Adenylyltransferase, EC 2.7.7.1, 2.7.7.18
   ATP + H+ + Nicotinate D-ribonucleotide => Deamino-NAD+ + Diphosphate  (cytosol)
   Genes: 586220.3.peg.1332

5. NAD synthase (nh3), EC 6.3.1.5, 6.3.5.1
   ATP + Deamino-NAD+ + Ammonium => AMP + H+ + NAD+ + Diphosphate  (cytosol)
   Genes: 586220.3.peg.362

6. NAD Synthase (Glutamine-Hydrolysing), EC 6.3.5.1
   ATP + Deamino-NAD+ + L-glutamine + H2O => AMP + L-glutamate(1-) + H+ + NAD+ + Diphosphate  (cytosol)

7. nicotinamide-nucleotide adenylyltransferase, EC 2.7.7.1, 2.7.7.18
   ATP + H+ + NMN => NAD+ + Diphosphate  (cytosol)
   Genes: 586220.3.peg.338

8. NMN phosphatase
   ADP + H+ + NMN => ATP + N-Ribosylnicotinamide  (cytosol)
   Genes: 586220.3.peg.338

Genes: 586220.3.peg.1019, 586220.3.peg.362, 586220.3.peg.361, 586220.3.peg.338, 586220.3.peg.1332

Subsystem: NAD metabolism